Steroid biosynthesis in an organism or community that the file does not name
Subsystem of rm_C_griseus (natJimenez/eukaryo_methods), a genome-scale metabolic model of an organism or community that the file does not name. It holds 19 reactions and 23 genes.
The model file names no subsystems; reactions are grouped by the subsystem or pathway that their identifiers have in BiGG, VMH, KEGG or MetaCyc, so a group may be only a fragment of its pathway.

- oxygen + Red-NADPH-Hemoprotein-Reductases + vitamin D3 → calcidiol + Ox-NADPH-Hemoprotein-Reductases + H2O in the system. vitamin D 25-hydroxylase (EC 1.14.14.24), encoded by EGV99309.1 or EGW07350.1.
- calcidiol + oxygen + 2 H+ + 2 Reduced-adrenal-ferredoxins → calcitriol + 2 Oxidized-adrenal-ferredoxins + H2O in the system. 25-hydroxyvitamin D3 1alpha-hydroxylase (EC 1.14.15.18), encoded by EGW02290.1.
- calcitriol + oxygen + 2 H+ + 2 Reduced-adrenal-ferredoxins → calcitetrol + 2 Oxidized-adrenal-ferredoxins + H2O in the system. 1,25-dihydroxyvitamin D(3) 24-hydroxylase;calcitriol 24-hydroxylase (EC 1.14.15.16), encoded by EGW03737.1 or EGW03738.1.
- calcidiol + oxygen + 2 H+ + 2 Reduced-adrenal-ferredoxins → secalciferol + 2 Oxidized-adrenal-ferredoxins + H2O in the system. calcidiol 24-hydroxylase;1,25-dihydroxyvitamin D(3) 24-hydroxylase (EC 1.14.15.16), encoded by EGW03737.1 or EGW03738.1.
- 24-methylidenelophenol ⇌ 4alpha-methyl-5alpha-ergosta-8,24-dien-3beta-ol in the system. 4alpha-methyl-5alpha-ergosta-8,24-dien-3beta-ol isomerase;4alpha-methyl-5alpha-ergosta-8,14,24(28)-dien-3beta-ol Delta8-Delta7-sterol isomerase (EC 5.3.3.5), encoded by EGW04615.1. PMID 9862498.
- lathosterol + 2 FERROCYTOCHROME-B5 + oxygen + 2 H+ → 7-dehydrocholesterol + 2 FERRICYTOCHROME-B5 + 2 H2O in the system. 5alpha-cholest-7-en-3beta-ol,NAD(P)H:oxygen 5-oxidoreductase;lathosterol 5(6)-desaturase (EC 1.14.19.20), encoded by EGW10638.1.
- 7-dehydrocholesterol + NADPH + H+ → cholesterol + NADP+ in the system. cholesterol:NADP+ Delta7 -oxidoreductase;7-dehydrocholesterol reductase (EC 1.3.1.21), encoded by EGW01927.1.
- cholesterol + Long-Chain-Acyl-CoAs → CoA + Long-chain-cholesterol-esters in the system. acyl-CoA:cholesterol acyltransferase;acyl-CoA:cholesterol O-acyltransferase (EC 2.3.1.26), encoded by EGV96019.1 or EGW13369.1.
- 2 (2E,6E)-farnesyl diphosphate → presqualene diphosphate + diphosphate in the system. farnesyl-diphosphate:farnesyl-diphosphate farnesyltransferase;squalene synthase;presqualene diphosphate synthase (EC 2.5.1.103), encoded by EGW10357.1. PMID 12426357, 16020541, 16269684.
- presqualene diphosphate + NADH-P-OR-NOP + H+ → NAD-P-OR-NOP + diphosphate + squalene in the system. presqualene diphosphate:farnesyl-diphosphate farnesyltransferase, encoded by EGW10357.1. PMID 3805037, 10677224.
- 4alpha-carboxy-4beta-methyl-5alpha-cholesta-8,24-dien-3beta-ol + NAD-P-OR-NOP → CO2 + 3-dehydro-4-methylzymosterol + NADH-P-OR-NOP in the system. 4alpha-carboxy-4beta-methyl-5alpha-cholesta-8,24-dien-3beta-ol 3-dehydrogenase (decarboxylating);4alpha-carboxy-4beta-methyl-5alpha-cholesta-8,24-dien-3beta-ol:NAD(P)+ 3-oxidoreductase (decarboxylating) (EC 1.1.1.170), encoded by EGW03873.1 or EGW05091.1. PMID 12119386.
- 3-dehydro-4-methylzymosterol + NADPH + H+ → 4alpha-methyl-5alpha-cholesta-8,24-dien-3beta-ol + NADP+ in the system. 4alpha-methylzymosterol 3-dehydrogenase;3-keto-4-methylzymosterol reductase;3-dehydro-4-methylzymosterol 3-reductase (EC 1.1.1.270), encoded by EGW06167.1. PMID 12119386.
- oxygen + Red-NADPH-Hemoprotein-Reductases + squalene → (3S)-2,3-epoxy-2,3-dihydrosqualene + Ox-NADPH-Hemoprotein-Reductases + H2O in the system. squalene,NADPH:oxygen oxidoreductase (2,3-epoxidizing);squalene epoxidase;squalene monooxygenase;squalene,hydrogen-donor:oxygen oxidoreductase (2,3-epoxidizing) (EC 1.14.14.17), encoded by EGV91378.1 or EGV91463.1 or EGV91499.1.
- (3S)-2,3-epoxy-2,3-dihydrosqualene → lanosterol in the system. lanosterol synthase;2,3-oxidosqualene-lanosterol cyclase (EC 5.4.99.7), encoded by EGV98031.1.
- lanosterol + 3 oxygen + 3 Red-NADPH-Hemoprotein-Reductases → 4,4-dimethyl-5-alpha-cholesta-8,14,24-trien-3-beta-ol + formate + 3 Ox-NADPH-Hemoprotein-Reductases + H+ + 4 H2O in the system. lanosterol 14a-demethylase;lanosterol 14alpha-demethylase (EC 1.14.14.154), encoded by EGV95701.1.
- 4,4-dimethyl-5-alpha-cholesta-8,14,24-trien-3-beta-ol + NADPH + H+ → 14-demethyllanosterol + NADP+ in the system. C-14 sterol reductase;4,4-dimethyl-5alpha-cholesta-8,24-dien-3beta-ol:NADP+ Delta14-oxidoreductase (EC 1.3.1.70), encoded by EGV92500.1 or EGW12250.1.
- 14-demethyllanosterol + 6 FERROCYTOCHROME-B5 + 3 oxygen + 5 H+ → 4alpha-carboxy-4beta-methyl-5alpha-cholesta-8,24-dien-3beta-ol + 6 FERRICYTOCHROME-B5 + 4 H2O in the system. 4,4-dimethylzymosterol C4alpha-methyl monooxygenase;4,4-dimethylzymosterol C4-methyl monooxygenase (EC 1.14.18.9), encoded by EGV92637.1.
- 5alpha-cholesta-7,24-dien-3beta-ol ⇌ zymosterol in the system. Delta8Delta24-cholestadien-3beta-ol Delta7-Delta8-isomerase (EC 5.3.3.5), encoded by EGW06114.1.
- lathosterol ⇌ zymostenol in the system. Delta7-cholestenol Delta7-Delta8-isomerase (EC 5.3.3.5), encoded by EGW06114.1.

Genes: EGW01927.1, EGW06167.1, EGV96019.1, EGW13369.1, EGV99309.1, EGW07350.1, EGW02290.1, EGW03873.1, EGW05091.1, EGW04615.1, EGW10638.1, EGW03737.1, EGW03738.1, EGW10357.1, EGV98031.1, EGW06114.1, EGV91378.1, EGV91463.1, EGV91499.1, EGV92500.1, EGW12250.1, EGV95701.1, EGV92637.1